Fatty acid biosynthesis in Geitlerinema sp. PCC 7407
Subsystem of Path2Models BMID000000142112, a genome-scale metabolic model of Geitlerinema sp. PCC 7407. It holds 44 reactions and 15 genes.
The model assigns no subsystems; reactions are grouped by the KEGG pathway of their KEGG reaction, so a group may be only a fragment of its pathway. Arrows are two-way because the pipeline did not curate directions.

1. R07765 (MNXR1839_i), EC 1.3.1.93
   H(+) + NADH(2-) + (2E)-Octadecenoyl-[acp] <=> Octadecanoyl-[acyl-carrier protein] + NAD(+)  (intracellular)
   Genes: GEI7407_0918

2. Acyl-[acyl-carrier-protein],hydrogen-donor:oxygen oxidoreductase (MNXR59480_i), EC 1.14.19.2
   Oleoyl-[acyl-carrier protein] + 2 H2O + an oxidized electron acceptor <=> Octadecanoyl-[acyl-carrier protein] + AH2 + dioxygen  (intracellular)
   Genes: GEI7407_0446 or GEI7407_1700 or GEI7407_1975

3. Hexadecanoyl-[acyl-carrier protein]:malonyl-CoA C-acyltransferase(decarboxylating, oxoacyl- and enoyl-reducing) (MNXR1835_i), EC 1.3.1.9, 2.3.1.86
   H(+) + NADH(2-) + trans-Hexadec-2-enoyl-[acp] <=> NAD(+) + palmitoyl-[acyl-carrier protein]  (intracellular)
   Genes: GEI7407_0918

4. R07762 (MNXR36453_i), EC 2.3.1.179, 2.3.1.199, 2.3.1.41
   CO(2) + 3-Oxostearoyl-[acp] + holo-[acyl-carrier protein] <=> carboxyacetyl-[acyl-carrier protein] + palmitoyl-[acyl-carrier protein]  (intracellular)
   Genes: GEI7407_0923 or GEI7407_2975

5. Hexadecanoyl-[acyl-carrier protein:malonyl-CoA C-acyltransferase(decarboxylating, oxoacyl- and enoyl-reducing and thioester-hydrolysing) (MNXR1836_i), EC 1.3.1.10, 2.3.1.85
   H(+) + trans-Hexadec-2-enoyl-[acp] + NADPH <=> NADP(+) + palmitoyl-[acyl-carrier protein]  (intracellular)
   Genes: GEI7407_0918

6. R07763 (MNXR192_i), EC 1.1.1.100
   H(+) + 3-Oxostearoyl-[acp] + NADPH <=> 3-Hydroxyoctadecanoyl-[acp] + NADP(+)  (intracellular)
   Genes: GEI7407_2548

7. R07764 (MNXR148_i), EC 4.2.1.134
   H2O + (2E)-Octadecenoyl-[acp] <=> 3-Hydroxyoctadecanoyl-[acp]  (intracellular)
   Genes: GEI7407_2415

8. (3R)-3-Hydroxypalmitoyl-[acyl-carrier-protein]:NADP+ oxidoreductase (MNXR190_i), EC 1.1.1.100, 2.3.1.85, 2.3.1.86
   H(+) + 3-oxopalmitoyl-[acyl-carrier protein] + NADPH <=> (3R)-3-Hydroxypalmitoyl-[acyl-carrier protein] + NADP(+)  (intracellular)
   Genes: GEI7407_2548

9. (3R)-3-Hydroxypalmitoyl-[acyl-carrier-protein] hydro-lyase (MNXR146_i), EC 2.3.1.85, 2.3.1.86, 4.2.1.59, 4.2.1.61
   H2O + trans-Hexadec-2-enoyl-[acp] <=> (3R)-3-Hydroxypalmitoyl-[acyl-carrier protein]  (intracellular)
   Genes: GEI7407_2415

10. (3R)-3-Hydroxytetradecanoyl-[acyl-carrier-protein]:NADP+ oxidoreductase (MNXR188_i), EC 1.1.1.100, 2.3.1.85, 2.3.1.86
   H(+) + 3-Oxotetradecanoyl-[acp] + NADPH <=> (3R)-3-Hydroxytetradecanoyl-[acyl-carrier protein] + NADP(+)  (intracellular)
   Genes: GEI7407_2548

11. (3R)-3-Hydroxypalmitoyl-[acyl-carrier-protein] hydro-lyase (MNXR144_i), EC 2.3.1.85, 2.3.1.86, 4.2.1.59, 4.2.1.61
   H2O + trans-Tetradec-2-enoyl-[acp] <=> (3R)-3-Hydroxytetradecanoyl-[acyl-carrier protein]  (intracellular)
   Genes: GEI7407_2415

12. (3R)-3-Hydroxydodecanoyl-[acyl-carrier-protein]:NADP+ oxidoreductase (MNXR186_i), EC 1.1.1.100, 2.3.1.85, 2.3.1.86
   H(+) + 3-Oxododecanoyl-[acp] + NADPH <=> (R)-3-Hydroxydodecanoyl-[acp] + NADP(+)  (intracellular)
   Genes: GEI7407_2548

13. (3R)-3-Hydroxybutanoyl-[acyl-carrier-protein] hydro-lyase (MNXR142_i), EC 2.3.1.85, 2.3.1.86, 4.2.1.58, 4.2.1.59, 4.2.1.60, 4.2.1.61
   H2O + trans-Dodec-2-enoyl-[acp] <=> (R)-3-Hydroxydodecanoyl-[acp]  (intracellular)
   Genes: GEI7407_2415

14. (3R)-3-Hydroxydecanoyl-[acyl-carrier-protein]:NADP+ oxidoreductase (MNXR185_i), EC 1.1.1.100, 2.3.1.85, 2.3.1.86
   H(+) + 3-Oxodecanoyl-[acp] + NADPH <=> (3R)-3-Hydroxydecanoyl-[acyl-carrier protein] + NADP(+)  (intracellular)
   Genes: GEI7407_2548

15. (3R)-3-Hydroxybutanoyl-[acyl-carrier-protein] hydro-lyase (MNXR141_i), EC 2.3.1.85, 2.3.1.86, 4.2.1.58, 4.2.1.59, 4.2.1.60, 4.2.1.61
   H2O + trans-Dec-2-enoyl-[acp] <=> (3R)-3-Hydroxydecanoyl-[acyl-carrier protein]  (intracellular)
   Genes: GEI7407_2415

16. (3R)-3-Hydroxyoctanoyl-[acyl-carrier-protein]:NADP+ oxidoreductase (MNXR196_i), EC 1.1.1.100, 2.3.1.85, 2.3.1.86
   H(+) + 3-Oxooctanoyl-[acp] + NADPH <=> (3R)-3-Hydroxyoctanoyl-[acyl-carrier protein] + NADP(+)  (intracellular)
   Genes: GEI7407_2548

17. (3R)-3-Hydroxybutanoyl-[acyl-carrier-protein] hydro-lyase (MNXR152_i), EC 2.3.1.85, 2.3.1.86, 4.2.1.58, 4.2.1.59, 4.2.1.61
   H2O + trans-Oct-2-enoyl-[acp] <=> (3R)-3-Hydroxyoctanoyl-[acyl-carrier protein]  (intracellular)
   Genes: GEI7407_2415

18. (3R)-3-Hydroxyhexanoyl-[acyl-carrier-protein]:NADP+ oxidoreductase (MNXR195_i), EC 1.1.1.100, 2.3.1.85, 2.3.1.86
   H(+) + 3-Oxohexanoyl-[acp] + NADPH <=> (R)-3-Hydroxyhexanoyl-[acp] + NADP(+)  (intracellular)
   Genes: GEI7407_2548

19. (3R)-3-Hydroxybutanoyl-[acyl-carrier-protein] hydro-lyase (MNXR151_i), EC 2.3.1.85, 2.3.1.86, 4.2.1.58, 4.2.1.59
   H2O + trans-Hex-2-enoyl-[acp] <=> (R)-3-Hydroxyhexanoyl-[acp]  (intracellular)
   Genes: GEI7407_2415

20. (3R)-3-Hydroxybutanoyl-[acyl-carrier protein]:NADP+ oxidoreductase (MNXR15709_i), EC 1.1.1.100, 2.3.1.85, 2.3.1.86
   H(+) + acetoacetyl-[acyl-carrier protein] + NADPH <=> NADP(+) + (3R)-3-Hydroxybutanoyl-[acyl-carrier protein]  (intracellular)
   Genes: GEI7407_2548

21. (3R)-3-Hydroxybutanoyl-[acyl-carrier-protein] hydro-lyase (MNXR7646_i), EC 4.2.1.58, 4.2.1.59
   H2O + But-2-enoyl-[acyl-carrier protein] <=> (3R)-3-Hydroxybutanoyl-[acyl-carrier protein]  (intracellular)
   Genes: GEI7407_2415

22. Tetradecanoyl-[acyl-carrier protein]:malonyl-CoA C-acyltransferase(decarboxylating, oxoacyl- and enoyl-reducing and thioester-hydrolysing) (MNXR1832_i), EC 1.3.1.10, 2.3.1.85
   H(+) + trans-Tetradec-2-enoyl-[acp] + NADPH <=> NADP(+) + myristoyl-[acyl-carrier protein]  (intracellular)
   Genes: GEI7407_0918

23. Tetradecanoyl-[acyl-carrier protein]:malonyl-[acyl-carrier-protein] C-acyltransferase (decarboxylating) (MNXR36129_i), EC 2.3.1.179, 2.3.1.180, 2.3.1.41, 2.3.1.85, 2.3.1.86
   CO(2) + 3-oxopalmitoyl-[acyl-carrier protein] + holo-[acyl-carrier protein] <=> carboxyacetyl-[acyl-carrier protein] + myristoyl-[acyl-carrier protein]  (intracellular)
   Genes: GEI7407_0923 or GEI7407_2975

24. Acyl-[acyl-carrier-protein]:malonyl-[acyl-carrier-protein] C-acyltransferase (decarboxylating) (MNXR36022_i), EC 2.3.1.179, 2.3.1.180, 2.3.1.41, 2.3.1.85, 2.3.1.86
   acetyl-[acyl-carrier protein] + carboxyacetyl-[acyl-carrier protein] <=> acetoacetyl-[acyl-carrier protein] + CO(2) + holo-[acyl-carrier protein]  (intracellular)
   Genes: GEI7407_2408 or GEI7407_0923 or GEI7407_2975

25. acetyl-CoA:[acyl-carrier-protein] S-acetyltransferase (MNXR35617_i), EC 2.3.1.179, 2.3.1.180, 2.3.1.38, 2.3.1.41, 2.3.1.85, 2.3.1.86
   CoA + acetyl-[acyl-carrier protein] <=> acetyl-CoA(4-) + holo-[acyl-carrier protein]  (intracellular)
   Genes: GEI7407_2408

26. dodecanoyl-[acyl-carrier-protein]:malonyl-[acyl-carrier-protein] C-acyltransferase (decarboxylating) (MNXR54913_i), EC 2.3.1.179, 2.3.1.180, 2.3.1.41, 2.3.1.85, 2.3.1.86
   CO(2) + 3-Oxotetradecanoyl-[acp] + holo-[acyl-carrier protein] <=> carboxyacetyl-[acyl-carrier protein] + a dodecanoyl-[acp]  (intracellular)
   Genes: GEI7407_0923 or GEI7407_2975

27. Dodecanoyl-[acyl-carrier protein]:malonyl-CoA C-acyltransferase(decarboxylating, oxoacyl- and enoyl-reducing) (MNXR55308_i), EC 1.3.1.9, 2.3.1.86
   H(+) + NADH(2-) + trans-Dodec-2-enoyl-[acp] <=> a dodecanoyl-[acp] + NAD(+)  (intracellular)
   Genes: GEI7407_0918

28. Dodecanoyl-[acyl-carrier protein]: malonyl-CoA C-acyltransferase(decarboxylating, oxoacyl- and enoyl-reducing and thioester-hydrolysing) (MNXR55309_i), EC 1.3.1.10, 2.3.1.85
   H(+) + trans-Dodec-2-enoyl-[acp] + NADPH <=> NADP(+) + a dodecanoyl-[acp]  (intracellular)
   Genes: GEI7407_0918

29. Decanoyl-[acyl-carrier protein]:malonyl-CoA C-acyltransferase(decarboxylating, oxoacyl- and enoyl-reducing and thioester-hydrolysing) (MNXR1826_i), EC 1.3.1.10, 2.3.1.85
   H(+) + trans-Dec-2-enoyl-[acp] + NADPH <=> decanoyl-[acyl-carrier protein] + NADP(+)  (intracellular)
   Genes: GEI7407_0918

30. Decanoyl-[acyl-carrier protein]:malonyl-[acyl-carrier-protein] C-acyltransferase (decarboxylating) (MNXR36128_i), EC 2.3.1.179, 2.3.1.180, 2.3.1.41, 2.3.1.85, 2.3.1.86
   CO(2) + 3-Oxododecanoyl-[acp] + holo-[acyl-carrier protein] <=> decanoyl-[acyl-carrier protein] + carboxyacetyl-[acyl-carrier protein]  (intracellular)
   Genes: GEI7407_0923 or GEI7407_2975

31. Decanoyl-[acyl-carrier protein]:malonyl-CoA C-acyltransferase(decarboxylating, oxoacyl- and enoyl-reducing) (MNXR1825_i), EC 1.3.1.9, 2.3.1.86
   H(+) + NADH(2-) + trans-Dec-2-enoyl-[acp] <=> decanoyl-[acyl-carrier protein] + NAD(+)  (intracellular)
   Genes: GEI7407_0918

32. Tetradecanoyl-[acyl-carrier protein]:malonyl-CoA C-acyltransferase(decarboxylating, oxoacyl- and enoyl-reducing) (MNXR1831_i), EC 1.3.1.9, 2.3.1.86
   H(+) + NADH(2-) + trans-Tetradec-2-enoyl-[acp] <=> myristoyl-[acyl-carrier protein] + NAD(+)  (intracellular)
   Genes: GEI7407_0918

33. Octanoyl-[acyl-carrier protein]:malonyl-CoA C-acyltransferase(decarboxylating, oxoacyl- and enoyl-reducing) (MNXR1847_i), EC 1.3.1.9, 2.3.1.86
   H(+) + NADH(2-) + trans-Oct-2-enoyl-[acp] <=> NAD(+) + octanoyl-[acyl-carrier protein]  (intracellular)
   Genes: GEI7407_0918

34. Hexanoyl-[acyl-carrier protein]:malonyl-CoA C-acyltransferase(decarboxylating, oxoacyl- and enoyl-reducing) (MNXR1845_i), EC 1.3.1.9, 2.3.1.86
   H(+) + NADH(2-) + trans-Hex-2-enoyl-[acp] <=> Hexanoyl-[acp] + NAD(+)  (intracellular)
   Genes: GEI7407_0918

35. hexanoyl-[acyl-carrier protein]:malonyl-[acyl-carrier-protein] C-acyltransferase (decarboxylating) (MNXR36126_i), EC 2.3.1.179, 2.3.1.180, 2.3.1.41, 2.3.1.85, 2.3.1.86
   CO(2) + 3-Oxooctanoyl-[acp] + holo-[acyl-carrier protein] <=> carboxyacetyl-[acyl-carrier protein] + Hexanoyl-[acp]  (intracellular)
   Genes: GEI7407_0923 or GEI7407_2975

36. Hexanoyl-[acyl-carrier protein]:oxoacyl- and enoyl-reducing and thioester-hydrolysing) (MNXR1846_i), EC 1.3.1.10, 2.3.1.85
   H(+) + trans-Hex-2-enoyl-[acp] + NADPH <=> Hexanoyl-[acp] + NADP(+)  (intracellular)
   Genes: GEI7407_0918

37. Octanoyl-[acyl-carrier protein]:malonyl-CoA C-acyltransferase(decarboxylating, oxoacyl- and enoyl-reducing and thioester-hydrolysing) (MNXR1848_i), EC 1.3.1.10, 2.3.1.85
   H(+) + trans-Oct-2-enoyl-[acp] + NADPH <=> NADP(+) + octanoyl-[acyl-carrier protein]  (intracellular)
   Genes: GEI7407_0918

38. Butyryl-[acyl-carrier protein]:malonyl-CoA C-acyltransferase(decarboxylating, oxoacyl- and enoyl-reducing and thioester-hydrolysing) (MNXR1844_i), EC 1.3.1.10
   H(+) + But-2-enoyl-[acyl-carrier protein] + NADPH <=> Butyryl-[acp] + NADP(+)  (intracellular)
   Genes: GEI7407_0918

39. butyryl-[acyl-carrier protein]:malonyl-[acyl-carrier-protein] C-acyltransferase (decarboxylating) (MNXR36125_i), EC 2.3.1.179, 2.3.1.180, 2.3.1.41, 2.3.1.85, 2.3.1.86
   CO(2) + 3-Oxohexanoyl-[acp] + holo-[acyl-carrier protein] <=> carboxyacetyl-[acyl-carrier protein] + Butyryl-[acp]  (intracellular)
   Genes: GEI7407_0923 or GEI7407_2975

40. Butyryl-[acyl-carrier protein]:malonyl-CoA C-acyltransferase(decarboxylating, oxoacyl- and enoyl-reducing) (MNXR1843_i), EC 1.3.1.9, 2.3.1.86
   H(+) + NADH(2-) + But-2-enoyl-[acyl-carrier protein] <=> Butyryl-[acp] + NAD(+)  (intracellular)
   Genes: GEI7407_0918

41. Octanoyl-[acyl-carrier protein]:malonyl-[acyl-carrier-protein] C-acyltransferase (decarboxylating) (MNXR36127_i), EC 2.3.1.179, 2.3.1.180, 2.3.1.41, 2.3.1.85, 2.3.1.86
   CO(2) + 3-Oxodecanoyl-[acp] + holo-[acyl-carrier protein] <=> carboxyacetyl-[acyl-carrier protein] + octanoyl-[acyl-carrier protein]  (intracellular)
   Genes: GEI7407_0923 or GEI7407_2975

42. Malonyl-CoA:[acyl-carrier-protein] S-malonyltransferase (MNXR35619_i), EC 2.3.1.0, 2.3.1.39, 2.3.1.85, 2.3.1.86
   CoA + carboxyacetyl-[acyl-carrier protein] <=> malonyl-CoA(5-) + holo-[acyl-carrier protein]  (intracellular)
   Genes: GEI7407_2409

43. Acetyl-CoA:carbon-dioxide ligase (ADP-forming) (MNXR358_i), EC 6.4.1.2
   H(+) + malonyl-CoA(5-) + ADP + phosphate <=> acetyl-CoA(4-) + ATP + bicarbonate  (intracellular)
   Genes: GEI7407_1277 or GEI7407_1478 or GEI7407_1566 or GEI7407_2648

44. Palmitate:CoA ligase (AMP-forming) (MNXR2003_i), EC 6.2.1.12, 6.2.1.3
   diphosphate(3-) + AMP + palmitoyl-CoA <=> palmitate + CoA + ATP  (intracellular)
   Genes: GEI7407_1181